Valine, leucine, and isoleucine metabolism in Escherichia coli EC1845
Subsystem of AGORA2 Escherichia coli EC1845, a genome-scale metabolic model of Escherichia coli EC1845, version 2.01. It holds 32 reactions and 35 genes.

1. acyl-CoA dehydrogenase (Isobutiryl-CoA), EC 1.3.8.1
   2 isobutyryl-CoA(4-) + O2 → 2 2-Methylprop-2-enoyl-CoA + 2 H2O  (cytosol)
   Genes: ECEC1845_RS23800
   MetaNetX MNXR428

2. (2S)-alpha-Leucine 2,3-aminomutase
   L-leucine ⇌ (3R)-beta-Leucine  (cytosol)
   Genes: ECEC1845_RS11215

3. dihydroxy-acid dehydratase (2,3-dihydroxy-3-methylbutanoate), EC 4.2.1.9
   (R)-2,3-Dihydroxy-3-methylbutanoate → 3-methyl-2-oxobutanoate + H2O  (cytosol)
   Genes: 1005540.3.4497.peg
   MetaNetX MNXR68691

4. 3-methyl-2-oxobutanoate synthase, EC 2.3.3.13, 4.1.3.12
   3-Carboxy-3-hydroxy-4-methylpentanoate + CoA + H+ ⇌ 3-methyl-2-oxobutanoate + Acetyl-CoA + H2O  (cytosol)
   Genes: 1005540.3.53.peg
   MetaNetX MNXR3135

5. Valine Transaminase, EC 2.6.1.42, 2.6.1.6
   2-Oxoglutarate + L-valine ⇌ 3-methyl-2-oxobutanoate + L-glutamate  (cytosol)
   Genes: 1005540.3.4496_18.peg
   KEGG R01214; MetaNetX MNXR96230

6. Valine-pyruvate aminotransferase, reversible, EC 2.6.1.66
   Pyruvate + L-valine ⇌ 3-methyl-2-oxobutanoate + L-alanine  (cytosol)
   Genes: 1005540.3.4267.peg
   MetaNetX MNXR5342

7. Isoleucine Transaminase, EC 2.6.1.42
   2-Oxoglutarate + L-isoleucine ⇌ 3-methyl-2-oxopentanoate + L-glutamate  (cytosol)
   Genes: 1005540.3.4496_18.peg
   Rhea 24804; KEGG R02199; MetaNetX MNXR96228

8. 2-oxoisovalerate dehydrogenase (acylating; 3-methyl-2-oxopentanoate), EC 1.2.1.25
   3-methyl-2-oxopentanoate + CoA + NAD+ → 2-methylbutanoyl-CoA(4-) + CO2 + NADH  (cytosol)
   MetaNetX MNXR79602

9. (S)-2-methylbutanoyl-CoA:oxygen 2,3-oxidoreductase, EC 1.3.8.1
   2 2-methylbutanoyl-CoA(4-) + O2 → 2 2-methylcrotonoyl-CoA(4-) + 2 H2O  (cytosol)
   Genes: ECEC1845_RS23800
   MetaNetX MNXR79601

10. Leucine Transaminase, EC 2.6.1.42, 2.6.1.6, 2.6.1.67
   2-Oxoglutarate + L-leucine ⇌ 4-methyl-2-oxopentanoate + L-glutamate  (cytosol)
   Genes: 1005540.3.4496_18.peg
   Rhea 18324; KEGG R01090; MetaNetX MNXR96229

11. 2-oxoisovalerate dehydrogenase (acylating; 4-methyl-2-oxopentaoate), EC 1.2.1.25
   4-methyl-2-oxopentanoate + CoA + NAD+ ⇌ CO2 + Isovaleryl-CoA + NADH  (cytosol)
   MetaNetX MNXR3955

12. 3 hydroxyisobutyrate dehydrogenase, EC 1.1.1.31
   3-hydroxy-2-methylpropanoate + NAD+ → 2-methyl-3-oxopropanoate + H+ + NADH  (cytosol)
   Genes: ECEC1845_RS03225 or ECEC1845_RS10865
   MetaNetX MNXR2960

13. (2R,3S)-3-methylmalate:NAD+ oxidoreductase
   D-erythro-3-Methylmalate + NAD+ → 2-Oxobutanoate + CO2 + NADH  (cytosol)
   Genes: 1005540.3.52.peg

14. (S)-2-Aceto-2-hydroxybutanoate pyruvate-lyase (carboxylating), EC 2.2.1.6
   2-Oxobutanoate + Hydroxy ethyl Thiamin diphosphate ⇌ (S)-2-Aceto-2-hydroxybutanoate + Thiamine diphosphate  (cytosol)
   Genes: 1005540.3.4408_7.peg or 1005540.3.4409_6.peg or 1005540.3.4494_6.peg or 1005540.3.4495_7.peg or 1005540.3.55_6.peg or 1005540.3.56_7.peg
   MetaNetX MNXR79679

15. (S)-2-Aceto-2-hydroxybutanoate isomerase, EC 1.1.1.86, 5.4.99.3
   (S)-2-Aceto-2-hydroxybutanoate ⇌ (R)-3-Hydroxy-3-methyl-2-oxopentanoate  (cytosol)
   Genes: (ECEC1845_RS03585 or WP_001301798.1) or (ECEC1845_RS03585 or WP_001301798.1)
   MetaNetX MNXR76597

16. (R)-2,3-Dihydroxy-3-methylpentanoate:NADP+ oxidoreductase, EC 1.1.1.86
   (R)-2,3-Dihydroxy-3-methylpentanoate + NADP+ ⇌ (R)-3-Hydroxy-3-methyl-2-oxopentanoate + H+ + NADPH  (cytosol)
   Genes: (WP_001301798.1 or ECEC1845_RS03585) or (ECEC1845_RS03585 or WP_001301798.1)
   MetaNetX MNXR83171

17. ketol-acid reductoisomerase (2-Acetolactate), EC 1.1.1.86
   (S)-2-Aceto-2-hydroxybutanoate + H+ + NADPH ⇌ (R)-2,3-Dihydroxy-3-methylpentanoate + NADP+  (cytosol)
   Genes: 1005540.3.4500.peg

18. Dihydroxy-acid dehydratase (2,3-dihydroxy-3-methylpentanoate), EC 4.2.1.9
   (R)-2,3-Dihydroxy-3-methylpentanoate → 3-methyl-2-oxopentanoate + H2O  (cytosol)
   Genes: 1005540.3.4497.peg
   MetaNetX MNXR79704

19. pyruvatethiamin diphosphate acetaldehydetransferase, EC 2.2.1.6
   H+ + Pyruvate + Thiamine diphosphate → CO2 + Hydroxy ethyl Thiamin diphosphate  (cytosol)
   Genes: ((ECEC1845_RS04045 or WP_001301948.1 or ECEC1845_RS03610 or ECEC1845_RS24625) and (ECEC1845_RS24630 or ECEC1845_RS04040 or ECEC1845_RS03615)) or (ECEC1845_RS24460 or WP_000003820.1) or (WP_000751612.1 or WP_000168421.1)
   MetaNetX MNXR73600

20. 2-Acetolactate pyruvate-lyase (carboxylating), EC 2.2.1.6
   (S)-2-Acetolactate + Thiamine diphosphate ⇌ Hydroxy ethyl Thiamin diphosphate + Pyruvate  (cytosol)
   Genes: 1005540.3.4408_7.peg or 1005540.3.4409_6.peg or 1005540.3.4494_6.peg or 1005540.3.4495_7.peg or 1005540.3.55_6.peg or 1005540.3.56_7.peg
   MetaNetX MNXR70454

21. acetolactate synthase, EC 2.2.1.6
   H+ + 2 Pyruvate → (S)-2-Acetolactate + CO2  (cytosol)
   Genes: WP_000751612.1 or WP_000168421.1
   MetaNetX MNXR68259

22. (S)-2-Acetolactate isomerase, EC 5.4.99.3, 1.1.1.86
   (S)-2-Acetolactate ⇌ 2-Oxo-3-hydroxyisovalerate  (cytosol)
   Genes: 1005540.3.4500.peg
   MetaNetX MNXR74397

23. ketol-acid reductoisomerase (2,3-dihydroxy-3-methylbutanoate), EC 1.1.1.86
   (R)-2,3-Dihydroxy-3-methylbutanoate + NADP+ ⇌ 2-Oxo-3-hydroxyisovalerate + H+ + NADPH  (cytosol)
   Genes: 1005540.3.4500.peg
   MetaNetX MNXR74267

24. ketol-acid reductoisomerase (2,3-dihydroxy-3-methylbutanoate), EC 1.1.1.86
   (R)-2,3-Dihydroxy-3-methylbutanoate + NADP+ ⇌ (S)-2-Acetolactate + H+ + NADPH  (cytosol)
   Genes: 1005540.3.4500.peg
   MetaNetX MNXR69294

25. Lipoamide synthase, EC 1.2.4.1
   S-Acetyldihydrolipoamide + Thiamine diphosphate → Hydroxy ethyl Thiamin diphosphate + lipoamide  (cytosol)
   Genes: WP_000003820.1 or ECEC1845_RS24460
   MetaNetX MNXR79609

26. 3-isopropylmalate dehydrogenase (EC 1.1.1.85)
   3-Carboxy-2-hydroxy-4-methylpentanoate + NAD+ ⇌ 3-Carboxy-4-methyl-2-oxopentanoate + H+ + NADH  (cytosol)
   Genes: 1005540.3.52.peg
   MetaNetX MNXR3132

27. 2-Oxo-4-methyl-3-carboxypentanoate decarboxylation, EC 1.1.1.85
   3-Carboxy-4-methyl-2-oxopentanoate + H+ → 4-methyl-2-oxopentanoate + CO2  (cytosol)
   MetaNetX MNXR3962

28. 3-isopropylmalate dehydratase, EC 4.2.1.33
   3-Carboxy-2-hydroxy-4-methylpentanoate ⇌ 2-Isopropylmaleate + H2O  (cytosol)
   Genes: 1005540.3.50_16.peg or 1005540.3.51_15.peg
   MetaNetX MNXR3134

29. 2-isopropylmalate hydratase, EC 4.2.1.33
   2-Isopropylmaleate + H2O ⇌ 3-Carboxy-3-hydroxy-4-methylpentanoate  (cytosol)
   Genes: 1005540.3.50_16.peg or 1005540.3.51_15.peg
   MetaNetX MNXR3133

30. 2-Methylacetyl-CoA thiolase, EC 2.3.1.16
   2-methylacetoacetyl-CoA(4-) + CoA → Acetyl-CoA + Propanoyl-CoA  (cytosol)
   Genes: ECEC1845_RS03230 or ECEC1845_RS10860
   MetaNetX MNXR342

31. Methylmalonyl Coenzyme A Decarboxylase, EC 4.1.1.9
   H+ + (S)-methylmalonyl-CoA(5-) → CO2 + Propanoyl-CoA  (cytosol)
   Genes: ECEC1845_RS07915 or WP_000122080.1
   MetaNetX MNXR74464

32. (2R,3S)-2-methylmalyl-CoA hydro-lyase (2-methylfumaryl-CoA-forming)
   L-erythro-3-Methylmalyl-CoA ⇌ H2O + H+ + Mesaconyl-CoA  (cytosol)
   Genes: ECEC1845_RS03225 or ECEC1845_RS10865